Pathway: Biosynthesis of amino acids - Shewanella psychrotolerans
KEGG pathway spsj01230
Organism: Shewanella psychrotolerans (Prokaryotes > Bacteria > other Gammaproteobacteria > Shewanella)
Projected from a reference pathway through KEGG orthologs, so not all of it need apply to this organism.
Only part of this genome's gene assignments is listed here.
Class: Pathway map

This map presents a modular architecture of the biosynthesis pathways of twenty amino acids, which may be viewed as consisting of the core part and its extensions. The core part is the KEGG module for conversion of three-carbon compounds from glyceraldehyde-3P to pyruvate, together with the pathways around serine and glycine. This KEGG module is the most conserved one in the KEGG MODULE database and is found in almost all the completely sequenced genomes. The extensions are the pathways containing the reaction modules RM001, RM033, RM032, and RM002 for biosynthesis of branched-chain amino acids (left) and basic amino acids (bottom), and the pathways for biosynthesis of histidine and aromatic amino acids (top right). It is interesting to note that the so-called essential amino acids that cannot be synthesized in human and other organisms generally appear in these extensions. Furthermore, the bottom extension of basic amino acids appears to be most divergent containing multiple pathways for lysine biosynthesis and multiple gene sets for arginine biosynthesis.

Valine/isoleucine biosynthesis, pyruvate => valine / 2-oxobutanoate => isoleucine (module M00019, complete in this genome):
1) Pyruvate => (S)-2-Acetolactate. (S)-2-Acetolactate + CO2 <=> 2 Pyruvate (R00226, EC 2.2.1.6). Catalysed by acetolactate synthase I/II/III large subunit: K0I62_08725, ilvG (K0I62_17735); acetolactate synthase I/III small subunit: ilvN (K0I62_08720); acetolactate synthase II small subunit: ilvM (K0I62_17730).
2) (S)-2-Acetolactate <=> 3-Hydroxy-3-methyl-2-oxobutanoic acid (R05071, EC 1.1.1.86). Catalysed by ketol-acid reductoisomerase: ilvC (K0I62_17740).
3) 3-Hydroxy-3-methyl-2-oxobutanoic acid => (R)-2,3-Dihydroxy-3-methylbutanoate. (R)-2,3-Dihydroxy-3-methylbutanoate + NADP+ <=> 3-Hydroxy-3-methyl-2-oxobutanoic acid + NADPH + H+ (R04440, EC 1.1.1.86). Catalysed by ketol-acid reductoisomerase: ilvC.
- Alternative to steps 2-3: (S)-2-Acetolactate => (R)-2,3-Dihydroxy-3-methylbutanoate. (R)-2,3-Dihydroxy-3-methylbutanoate + NADP+ <=> (S)-2-Acetolactate + NADPH + H+ (R04439, EC 1.1.1.86). Catalysed by ketol-acid reductoisomerase: ilvC.
4) (R)-2,3-Dihydroxy-3-methylbutanoate => 3-Methyl-2-oxobutanoic acid. (R)-2,3-Dihydroxy-3-methylbutanoate <=> 3-Methyl-2-oxobutanoic acid + H2O (R04441, EC 4.2.1.9). Catalysed by dihydroxy-acid dehydratase: ilvD (K0I62_17720).
5) 3-Methyl-2-oxobutanoic acid <=> L-Valine. L-Valine + 2-Oxoglutarate <=> 3-Methyl-2-oxobutanoic acid + L-Glutamate (R01214, EC 2.6.1.42). Catalysed by branched-chain amino acid aminotransferase: K0I62_17725, K0I62_17775.
6) New starting compound: 2-Oxobutanoate => (S)-2-Aceto-2-hydroxybutanoate. Pyruvate + 2-Oxobutanoate <=> (S)-2-Aceto-2-hydroxybutanoate + CO2 (R08648, EC 2.2.1.6). Catalysed by acetolactate synthase I/II/III large subunit: K0I62_08725, ilvG; acetolactate synthase I/III small subunit: ilvN; acetolactate synthase II small subunit: ilvM.
7) (S)-2-Aceto-2-hydroxybutanoate <=> (R)-3-Hydroxy-3-methyl-2-oxopentanoate (R05069, EC 1.1.1.86). Catalysed by ketol-acid reductoisomerase: ilvC.
8) (R)-3-Hydroxy-3-methyl-2-oxopentanoate => (R)-2,3-Dihydroxy-3-methylpentanoate. (R)-2,3-Dihydroxy-3-methylpentanoate + NADP+ <=> (R)-3-Hydroxy-3-methyl-2-oxopentanoate + NADPH + H+ (R05068, EC 1.1.1.86). Catalysed by ketol-acid reductoisomerase: ilvC.
9) (R)-2,3-Dihydroxy-3-methylpentanoate => (S)-3-Methyl-2-oxopentanoic acid. (R)-2,3-Dihydroxy-3-methylpentanoate <=> (S)-3-Methyl-2-oxopentanoic acid + H2O (R05070, EC 4.2.1.9). Catalysed by dihydroxy-acid dehydratase: ilvD.
10) (S)-3-Methyl-2-oxopentanoic acid <=> L-Isoleucine. L-Isoleucine + 2-Oxoglutarate <=> (S)-3-Methyl-2-oxopentanoic acid + L-Glutamate (R02199, EC 2.6.1.42). Catalysed by branched-chain amino acid aminotransferase: K0I62_17725, K0I62_17775.

Lysine biosynthesis, succinyl-DAP pathway, aspartate => lysine (module M00016, complete in this genome):
1) L-Aspartate => 4-Phospho-L-aspartate. ATP + L-Aspartate <=> ADP + 4-Phospho-L-aspartate (R00480, EC 2.7.2.4). Catalysed by aspartate kinase: lysC (K0I62_03635); bifunctional aspartokinase / homoserine dehydrogenase 1: thrA (K0I62_14650); bifunctional aspartokinase / homoserine dehydrogenase 2: K0I62_02660.
2) 4-Phospho-L-aspartate => L-Aspartate 4-semialdehyde. L-Aspartate 4-semialdehyde + Orthophosphate + NADP+ <=> 4-Phospho-L-aspartate + NADPH + H+ (R02291, EC 1.2.1.11). Catalysed by aspartate-semialdehyde dehydrogenase: K0I62_07975.
3) L-Aspartate 4-semialdehyde => (2S,4S)-4-Hydroxy-2,3,4,5-tetrahydrodipicolinate. L-Aspartate 4-semialdehyde + Pyruvate <=> (2S,4S)-4-Hydroxy-2,3,4,5-tetrahydrodipicolinate + H2O (R10147, EC 4.3.3.7). Catalysed by 4-hydroxy-tetrahydrodipicolinate synthase: dapA (K0I62_10910).
4) (2S,4S)-4-Hydroxy-2,3,4,5-tetrahydrodipicolinate => 2,3,4,5-Tetrahydrodipicolinate. 2,3,4,5-Tetrahydrodipicolinate + NAD+ + H2O <=> (2S,4S)-4-Hydroxy-2,3,4,5-tetrahydrodipicolinate + NADH + H+ (R04198, EC 1.17.1.8). Catalysed by 4-hydroxy-tetrahydrodipicolinate reductase: dapB (K0I62_14025). Alternatively: 2,3,4,5-Tetrahydrodipicolinate + NADP+ + H2O <=> (2S,4S)-4-Hydroxy-2,3,4,5-tetrahydrodipicolinate + NADPH + H+ (R04199, EC 1.17.1.8). Catalysed by 4-hydroxy-tetrahydrodipicolinate reductase: dapB.
5) 2,3,4,5-Tetrahydrodipicolinate => N-Succinyl-2-L-amino-6-oxoheptanedioate. Succinyl-CoA + 2,3,4,5-Tetrahydrodipicolinate + H2O <=> CoA + N-Succinyl-2-L-amino-6-oxoheptanedioate (R04365, EC 2.3.1.117). Catalysed by 2,3,4,5-tetrahydropyridine-2,6-dicarboxylate N-succinyltransferase: dapD (K0I62_06105).
6) N-Succinyl-2-L-amino-6-oxoheptanedioate => N-Succinyl-LL-2,6-diaminoheptanedioate. N-Succinyl-LL-2,6-diaminoheptanedioate + 2-Oxoglutarate <=> N-Succinyl-2-L-amino-6-oxoheptanedioate + L-Glutamate (R04475, EC 2.6.1.17). Catalysed by acetylornithine/N-succinyldiaminopimelate aminotransferase: K0I62_02865.
7) N-Succinyl-LL-2,6-diaminoheptanedioate => LL-2,6-Diaminoheptanedioate. N-Succinyl-LL-2,6-diaminoheptanedioate + H2O <=> Succinate + LL-2,6-Diaminoheptanedioate (R02734, EC 3.5.1.18). Catalysed by succinyl-diaminopimelate desuccinylase: dapE (K0I62_10345).
8) LL-2,6-Diaminoheptanedioate <=> meso-2,6-Diaminoheptanedioate (R02735, EC 5.1.1.7). Catalysed by diaminopimelate epimerase: dapF (K0I62_17560).
9) meso-2,6-Diaminoheptanedioate => L-Lysine. meso-2,6-Diaminoheptanedioate <=> L-Lysine + CO2 (R00451, EC 4.1.1.20). Catalysed by diaminopimelate decarboxylase: lysA (K0I62_17565).

Methionine biosynthesis, aspartate => homoserine => methionine (module M00017, complete in this genome):
1) L-Aspartate => 4-Phospho-L-aspartate. Reaction R00480 (lysC, thrA, K0I62_02660), as in step 1 of module M00016.
2) 4-Phospho-L-aspartate => L-Aspartate 4-semialdehyde. Reaction R02291 (K0I62_07975), as in step 2 of module M00016.
3) L-Aspartate 4-semialdehyde => L-Homoserine. L-Homoserine + NAD+ <=> L-Aspartate 4-semialdehyde + NADH + H+ (R01773, EC 1.1.1.3). Catalysed by bifunctional aspartokinase / homoserine dehydrogenase 1: thrA; bifunctional aspartokinase / homoserine dehydrogenase 2: K0I62_02660. Alternatively: L-Homoserine + NADP+ <=> L-Aspartate 4-semialdehyde + NADPH + H+ (R01775, EC 1.1.1.3). Catalysed by bifunctional aspartokinase / homoserine dehydrogenase 1: thrA; bifunctional aspartokinase / homoserine dehydrogenase 2: K0I62_02660.
4) L-Homoserine => O-Succinyl-L-homoserine. Succinyl-CoA + L-Homoserine <=> CoA + O-Succinyl-L-homoserine (R01777, EC 2.3.1.46). Catalysed by homoserine O-succinyltransferase/O-acetyltransferase: metA (K0I62_06470).
5) O-Succinyl-L-homoserine => L-Cystathionine. O-Succinyl-L-homoserine + L-Cysteine <=> L-Cystathionine + Succinate (R03260, EC 2.5.1.48). Catalysed by cystathionine gamma-synthase: metB (K0I62_02655).
6) From the product of step 3: L-Homoserine => O-Phospho-L-homoserine. ATP + L-Homoserine <=> ADP + O-Phospho-L-homoserine (R01771, EC 2.7.1.39). Catalysed by homoserine kinase: thrB (K0I62_14645).
7) O-Phospho-L-homoserine => L-Cystathionine. Reaction R13363.
8) L-Cystathionine => L-Homocysteine. L-Cystathionine + H2O <=> L-Homocysteine + Ammonia + Pyruvate (R01286, EC 4.4.1.13). Catalysed by cysteine-S-conjugate beta-lyase: K0I62_08785.
9) L-Homocysteine => L-Methionine. 5-Methyltetrahydrofolate + L-Homocysteine <=> Tetrahydrofolate + L-Methionine (R00946, EC 2.1.1.13). Catalysed by 5-methyltetrahydrofolate--homocysteine methyltransferase: metH (K0I62_03500). Alternatively: 5-Methyltetrahydropteroyltri-L-glutamate + L-Homocysteine <=> Tetrahydropteroyltri-L-glutamate + L-Methionine (R04405, EC 2.1.1.14). Catalysed by 5-methyltetrahydropteroyltriglutamate--homocysteine methyltransferase: metE (K0I62_04630).

Shikimate pathway, phosphoenolpyruvate + erythrose-4P => chorismate (module M00022, complete in this genome):
1) Phosphoenolpyruvate + D-Erythrose 4-phosphate => 2-Dehydro-3-deoxy-D-arabino-heptonate 7-phosphate. Reaction R01826.
2) 2-Dehydro-3-deoxy-D-arabino-heptonate 7-phosphate => 3-Dehydroquinate. 2-Dehydro-3-deoxy-D-arabino-heptonate 7-phosphate <=> 3-Dehydroquinate + Orthophosphate (R03083, EC 4.2.3.4). Catalysed by 3-dehydroquinate synthase: aroB (K0I62_01045).
3) 3-Dehydroquinate => 3-Dehydroshikimate. 3-Dehydroquinate <=> 3-Dehydroshikimate + H2O (R03084, EC 4.2.1.10). Catalysed by 3-dehydroquinate dehydratase II: aroQ (K0I62_16985).
4) 3-Dehydroshikimate => Shikimate. Shikimate + NADP+ <=> 3-Dehydroshikimate + NADPH + H+ (R02413, EC 1.1.1.25). Catalysed by shikimate dehydrogenase: aroE (K0I62_18580).
5) Shikimate => Shikimate 3-phosphate. ATP + Shikimate <=> ADP + Shikimate 3-phosphate (R02412, EC 2.7.1.71). Catalysed by shikimate kinase: aroK (K0I62_01040).
6) Shikimate 3-phosphate => 5-O-(1-Carboxyvinyl)-3-phosphoshikimate. Phosphoenolpyruvate + Shikimate 3-phosphate <=> Orthophosphate + 5-O-(1-Carboxyvinyl)-3-phosphoshikimate (R03460, EC 2.5.1.19). Catalysed by 3-phosphoshikimate 1-carboxyvinyltransferase: aroA (K0I62_09905).
7) 5-O-(1-Carboxyvinyl)-3-phosphoshikimate => Chorismate. 5-O-(1-Carboxyvinyl)-3-phosphoshikimate <=> Chorismate + Orthophosphate (R01714, EC 4.2.3.5). Catalysed by chorismate synthase: aroC (K0I62_07120).

Tryptophan biosynthesis, chorismate => tryptophan (module M00023, complete in this genome):
1) Chorismate => Anthranilate. Chorismate + Ammonia <=> Anthranilate + Pyruvate + H2O (R00985, EC 4.1.3.27). Catalysed by anthranilate synthase component I: K0I62_08130; anthranilate synthase component II: K0I62_08125. Alternatively: Chorismate + L-Glutamine <=> Anthranilate + Pyruvate + L-Glutamate (R00986, EC 4.1.3.27). Catalysed by anthranilate synthase component I: K0I62_08130; anthranilate synthase component II: K0I62_08125.
2) Anthranilate => N-(5-Phospho-D-ribosyl)anthranilate. N-(5-Phospho-D-ribosyl)anthranilate + Diphosphate <=> Anthranilate + 5-Phospho-alpha-D-ribose 1-diphosphate (R01073, EC 2.4.2.18). Catalysed by anthranilate phosphoribosyltransferase: trpD (K0I62_08120).
3) N-(5-Phospho-D-ribosyl)anthranilate <=> 1-(2-Carboxyphenylamino)-1-deoxy-D-ribulose 5-phosphate (R03509, EC 5.3.1.24). Catalysed by indole-3-glycerol phosphate synthase / phosphoribosylanthranilate isomerase: trpCF (K0I62_08115).
4) 1-(2-Carboxyphenylamino)-1-deoxy-D-ribulose 5-phosphate => Indoleglycerol phosphate. 1-(2-Carboxyphenylamino)-1-deoxy-D-ribulose 5-phosphate <=> Indoleglycerol phosphate + CO2 + H2O (R03508, EC 4.1.1.48). Catalysed by indole-3-glycerol phosphate synthase / phosphoribosylanthranilate isomerase: trpCF.
5) Indoleglycerol phosphate => L-Tryptophan. L-Serine + Indoleglycerol phosphate <=> L-Tryptophan + D-Glyceraldehyde 3-phosphate + H2O (R02722, EC 4.2.1.20). Catalysed by tryptophan synthase alpha chain: trpA (K0I62_08105); tryptophan synthase beta chain: trpB (K0I62_08110).

Histidine biosynthesis, PRPP => histidine (module M00026, complete in this genome):
1) 5-Phospho-alpha-D-ribose 1-diphosphate => 1-(5-Phospho-D-ribosyl)-ATP. 1-(5-Phospho-D-ribosyl)-ATP + Diphosphate <=> ATP + 5-Phospho-alpha-D-ribose 1-diphosphate (R01071, EC 2.4.2.17). Catalysed by ATP phosphoribosyltransferase: hisG (K0I62_11425).
2) 1-(5-Phospho-D-ribosyl)-ATP => Phosphoribosyl-AMP. Reaction R04035.
3) Phosphoribosyl-AMP => 5-(5-Phospho-D-ribosylaminoformimino)-1-(5-phosphoribosyl)-imidazole-4-carboxamide. Reaction R04037.
4) 5-(5-Phospho-D-ribosylaminoformimino)-1-(5-phosphoribosyl)-imidazole-4-carboxamide <=> N-(5'-Phospho-D-1'-ribulosylformimino)-5-amino-1-(5''-phospho-D-ribosyl)-4-imidazolecarboxamide (R04640, EC 5.3.1.16). Catalysed by phosphoribosylformimino-5-aminoimidazole carboxamide ribotide isomerase: hisA (K0I62_11450).
5) N-(5'-Phospho-D-1'-ribulosylformimino)-5-amino-1-(5''-phospho-D-ribosyl)-4-imidazolecarboxamide => D-erythro-1-(Imidazol-4-yl)glycerol 3-phosphate. N-(5'-Phospho-D-1'-ribulosylformimino)-5-amino-1-(5''-phospho-D-ribosyl)-4-imidazolecarboxamide + L-Glutamine <=> D-erythro-1-(Imidazol-4-yl)glycerol 3-phosphate + 1-(5'-Phosphoribosyl)-5-amino-4-imidazolecarboxamide + L-Glutamate (R04558, EC 4.3.2.10). Catalysed by imidazole glycerol-phosphate synthase subunit HisF: hisF (K0I62_11455); imidazole glycerol-phosphate synthase subunit HisH: hisH (K0I62_11445).
6) D-erythro-1-(Imidazol-4-yl)glycerol 3-phosphate => 3-(Imidazol-4-yl)-2-oxopropyl phosphate. D-erythro-1-(Imidazol-4-yl)glycerol 3-phosphate <=> 3-(Imidazol-4-yl)-2-oxopropyl phosphate + H2O (R03457, EC 4.2.1.19). Catalysed by imidazoleglycerol-phosphate dehydratase / histidinol-phosphatase: hisB (K0I62_11440).
7) 3-(Imidazol-4-yl)-2-oxopropyl phosphate => L-Histidinol phosphate. L-Histidinol phosphate + 2-Oxoglutarate <=> 3-(Imidazol-4-yl)-2-oxopropyl phosphate + L-Glutamate (R03243, EC 2.6.1.9). Catalysed by histidinol-phosphate aminotransferase: hisC (K0I62_11435).
8) L-Histidinol phosphate => L-Histidinol. L-Histidinol phosphate + H2O <=> L-Histidinol + Orthophosphate (R03013, EC 3.1.3.15). Catalysed by imidazoleglycerol-phosphate dehydratase / histidinol-phosphatase: hisB.
9) L-Histidinol => L-Histidinal. L-Histidinol + NAD+ <=> L-Histidinal + NADH + H+ (R03012, EC 1.1.1.23). Catalysed by histidinol dehydrogenase: hisD (K0I62_11430).
10) L-Histidinal => L-Histidine. L-Histidinal + H2O + NAD+ <=> L-Histidine + NADH + H+ (R01163, EC 1.1.1.23). Catalysed by histidinol dehydrogenase: hisD.

Pentose phosphate pathway, non-oxidative phase, fructose-6P => ribose-5P (module M00007, complete in this genome):
1) D-Fructose 6-phosphate + D-Glyceraldehyde 3-phosphate <=> D-Erythrose 4-phosphate + D-Xylulose 5-phosphate (R01067, EC 2.2.1.1). Catalysed by transketolase: tkt (K0I62_15675).
2) D-Erythrose 4-phosphate + D-Fructose 6-phosphate <=> Sedoheptulose 7-phosphate + D-Glyceraldehyde 3-phosphate. Sedoheptulose 7-phosphate + D-Glyceraldehyde 3-phosphate <=> D-Erythrose 4-phosphate + D-Fructose 6-phosphate (R08575, EC 2.2.1.2). Catalysed by transaldolase: tal (K0I62_14600).
3) Sedoheptulose 7-phosphate + D-Glyceraldehyde 3-phosphate <=> D-Ribose 5-phosphate + D-Xylulose 5-phosphate (R01641, EC 2.2.1.1). Catalysed by transketolase: tkt.
4) D-Xylulose 5-phosphate <=> D-Ribulose 5-phosphate. D-Ribulose 5-phosphate <=> D-Xylulose 5-phosphate (R01529, EC 5.1.3.1). Catalysed by ribulose-phosphate 3-epimerase: rpe (K0I62_01070).
5) D-Ribulose 5-phosphate <=> D-Ribose 5-phosphate. D-Ribose 5-phosphate <=> D-Ribulose 5-phosphate (R01056, EC 5.3.1.6). Catalysed by ribose 5-phosphate isomerase A: rpiA (K0I62_03820).

Glycolysis, core module involving three-carbon compounds (module M00002, complete in this genome):
1) Glycerone phosphate <=> D-Glyceraldehyde 3-phosphate. D-Glyceraldehyde 3-phosphate <=> Glycerone phosphate (R01015, EC 5.3.1.1). Catalysed by triosephosphate isomerase (TIM): tpiA (K0I62_13980).
2) D-Glyceraldehyde 3-phosphate <=> 3-Phospho-D-glyceroyl phosphate. Reaction R01061 or R01063.
3) 3-Phospho-D-glyceroyl phosphate <=> 3-Phospho-D-glycerate. Reaction R01512.
4) 3-Phospho-D-glycerate <=> 2-Phospho-D-glycerate. 2-Phospho-D-glycerate <=> 3-Phospho-D-glycerate (R01518, EC 5.4.2.12). Catalysed by 2,3-bisphosphoglycerate-independent phosphoglycerate mutase: gpmM (K0I62_18875).
5) 2-Phospho-D-glycerate <=> Phosphoenolpyruvate. 2-Phospho-D-glycerate <=> Phosphoenolpyruvate + H2O (R00658, EC 4.2.1.11). Catalysed by enolase 1/2/3: eno (K0I62_05250).
6) Phosphoenolpyruvate => Pyruvate. ATP + Pyruvate <=> ADP + Phosphoenolpyruvate (R00200, EC 2.7.1.40). Catalysed by pyruvate kinase: pyk (K0I62_10560).

Serine biosynthesis, glycerate-3P => serine (module M00020, complete in this genome):
1) 3-Phospho-D-glycerate <=> 3-Phosphonooxypyruvate. 3-Phospho-D-glycerate + NAD+ <=> 3-Phosphonooxypyruvate + NADH + H+ (R01513, EC 1.1.1.95). Catalysed by D-3-phosphoglycerate dehydrogenase / 2-oxoglutarate reductase: serA (K0I62_16230).
2) 3-Phosphonooxypyruvate <=> O-Phospho-L-serine. O-Phospho-L-serine + 2-Oxoglutarate <=> 3-Phosphonooxypyruvate + L-Glutamate (R04173, EC 2.6.1.52). Catalysed by phosphoserine aminotransferase: serC (K0I62_09915).
3) O-Phospho-L-serine => L-Serine. O-Phospho-L-serine + H2O <=> L-Serine + Orthophosphate (R00582, EC 3.1.3.3). Catalysed by phosphoserine phosphatase: serB (K0I62_13870).

Phenylalanine biosynthesis, chorismate => phenylpyruvate => phenylalanine (module M00024, complete in this genome):
1) Chorismate <=> Prephenate (R01715, EC 5.4.99.5). Catalysed by chorismate mutase / prephenate dehydratase: pheA (K0I62_14685); chorismate mutase / prephenate dehydrogenase: tyrA (K0I62_14705).
2) Prephenate => Phenylpyruvate. Prephenate <=> Phenylpyruvate + H2O + CO2 (R01373, EC 4.2.1.51). Catalysed by chorismate mutase / prephenate dehydratase: pheA.
3) Phenylpyruvate => L-Phenylalanine. L-Phenylalanine + 2-Oxoglutarate <=> Phenylpyruvate + L-Glutamate (R00694, EC 2.6.1.1, 2.6.1.57, 2.6.1.9). Catalysed by aspartate aminotransferase: K0I62_09910; histidinol-phosphate aminotransferase: hisC; aromatic-amino-acid transaminase: K0I62_09280.

Tyrosine biosynthesis, chorismate => HPP => tyrosine (module M00025, complete in this genome):
1) Chorismate => Prephenate. Reaction R01715 (pheA, tyrA), as in step 1 of module M00024.
2) Prephenate => 3-(4-Hydroxyphenyl)pyruvate. Prephenate + NAD+ <=> 3-(4-Hydroxyphenyl)pyruvate + CO2 + NADH + H+ (R01728, EC 1.3.1.12). Catalysed by chorismate mutase / prephenate dehydrogenase: tyrA.
3) 3-(4-Hydroxyphenyl)pyruvate => L-Tyrosine. L-Tyrosine + 2-Oxoglutarate <=> 3-(4-Hydroxyphenyl)pyruvate + L-Glutamate (R00734, EC 2.6.1.1, 2.6.1.57, 2.6.1.9). Catalysed by aspartate aminotransferase: K0I62_09910; histidinol-phosphate aminotransferase: hisC; aromatic-amino-acid transaminase: K0I62_09280.

Citrate cycle, first carbon oxidation, oxaloacetate => 2-oxoglutarate (module M00010, complete in this genome):
1) Oxaloacetate + Acetyl-CoA => Citrate. Citrate + CoA <=> Acetyl-CoA + H2O + Oxaloacetate (R00351, EC 2.3.3.1, 2.3.3.5). Catalysed by citrate synthase: K0I62_11585; 2-methylcitrate synthase: prpC (K0I62_10505).
2) Citrate => Isocitrate. Citrate <=> cis-Aconitate + H2O (R01325, EC 4.2.1.3). Catalysed by aconitate hydratase 2 / 2-methylisocitrate dehydratase: acnB (K0I62_17215). Then: Isocitrate <=> cis-Aconitate + H2O (R01900, EC 4.2.1.3). Catalysed by aconitate hydratase 2 / 2-methylisocitrate dehydratase: acnB. Alternatively: Citrate <=> Isocitrate (R01324, EC 4.2.1.3). Catalysed by aconitate hydratase 2 / 2-methylisocitrate dehydratase: acnB.
3) Isocitrate => 2-Oxoglutarate. Isocitrate + NADP+ <=> Oxalosuccinate + NADPH + H+ (R01899, EC 1.1.1.42). Catalysed by isocitrate dehydrogenase: K0I62_07335. Then: Oxalosuccinate <=> 2-Oxoglutarate + CO2 (R00268, EC 1.1.1.42). Catalysed by isocitrate dehydrogenase: K0I62_07335. Alternatively: Isocitrate + NADP+ <=> 2-Oxoglutarate + CO2 + NADPH + H+ (R00267, EC 1.1.1.42). Catalysed by isocitrate dehydrogenase: K0I62_07335.

Cysteine biosynthesis, serine => cysteine (module M00021, complete in this genome):
1) L-Serine => O-Acetyl-L-serine. L-Serine + Acetyl-CoA <=> O-Acetyl-L-serine + CoA (R00586, EC 2.3.1.30). Catalysed by serine O-acetyltransferase: cysE (K0I62_07920).
2) O-Acetyl-L-serine + Hydrogen sulfide => L-Cysteine. O-Acetyl-L-serine + Hydrogen sulfide <=> L-Cysteine + Acetate (R00897, EC 2.5.1.47). Catalysed by cysteine synthase: cysK (K0I62_07220), K0I62_10630.

Proline biosynthesis, glutamate => proline (module M00015, complete in this genome):
1) L-Glutamate => L-Glutamyl 5-phosphate. ATP + L-Glutamate <=> ADP + L-Glutamyl 5-phosphate (R00239, EC 2.7.2.11). Catalysed by glutamate 5-kinase: proB (K0I62_04460), proB (K0I62_14065).
2) L-Glutamyl 5-phosphate => L-Glutamate 5-semialdehyde. Reaction R03313.
3) L-Glutamate 5-semialdehyde => (S)-1-Pyrroline-5-carboxylate. L-Glutamate 5-semialdehyde <=> (S)-1-Pyrroline-5-carboxylate + H2O (R03314). Non-enzymatic.
4) (S)-1-Pyrroline-5-carboxylate => L-Proline. L-Proline + NADP+ <=> (S)-1-Pyrroline-5-carboxylate + NADPH + H+ (R01251, EC 1.5.1.2). Catalysed by pyrroline-5-carboxylate reductase: proC (K0I62_04450), proC (K0I62_14350).

Ornithine biosynthesis, glutamate => ornithine (module M00028, partly present):
1) L-Glutamate => N-Acetyl-L-glutamate. Acetyl-CoA + L-Glutamate <=> CoA + N-Acetyl-L-glutamate (R00259, EC 2.3.1.1). Catalysed by amino-acid N-acetyltransferase: argA (K0I62_01835).
2) N-Acetyl-L-glutamate => N-Acetyl-L-glutamate 5-phosphate. ATP + N-Acetyl-L-glutamate <=> ADP + N-Acetyl-L-glutamate 5-phosphate (R02649, EC 2.7.2.8). Catalysed by acetylglutamate kinase: argB (K0I62_00990).
3) N-Acetyl-L-glutamate 5-phosphate => N-Acetyl-L-glutamate 5-semialdehyde. N-Acetyl-L-glutamate 5-semialdehyde + Orthophosphate + NADP+ <=> N-Acetyl-L-glutamate 5-phosphate + NADPH + H+ (R03443, EC 1.2.1.38). Catalysed by N-acetyl-gamma-glutamyl-phosphate reductase: argC (K0I62_00985).
4) N-Acetyl-L-glutamate 5-semialdehyde => N-Acetylornithine. N-Acetylornithine + 2-Oxoglutarate <=> N-Acetyl-L-glutamate 5-semialdehyde + L-Glutamate (R02283, EC 2.6.1.11). Catalysed by acetylornithine/N-succinyldiaminopimelate aminotransferase: K0I62_02865.
5) N-Acetylornithine => L-Ornithine. Reaction R00669 or R02282.

Isoleucine biosynthesis, pyruvate => 2-oxobutanoate (module M00535, partly present):
1) Pyruvate => (R)-2-Methylmalate. Reaction R07399.
2) (R)-2-Methylmalate => 2-Methylmaleate. (R)-2-Methylmalate <=> 2-Methylmaleate + H2O (R03896, EC 4.2.1.35). Catalysed by 3-isopropylmalate/(R)-2-methylmalate dehydratase large subunit: leuC (K0I62_01870); 3-isopropylmalate/(R)-2-methylmalate dehydratase small subunit: leuD (K0I62_01875).
3) 2-Methylmaleate => D-erythro-3-Methylmalate. 2-Methylmaleate + H2O <=> D-erythro-3-Methylmalate (R03898, EC 4.2.1.35). Catalysed by 3-isopropylmalate/(R)-2-methylmalate dehydratase large subunit: leuC; 3-isopropylmalate/(R)-2-methylmalate dehydratase small subunit: leuD.
4) D-erythro-3-Methylmalate => 2-Oxobutanoate. 2-Oxobutanoate + CO2 + NADH + H+ <=> D-erythro-3-Methylmalate + NAD+ (R00994, EC 1.1.1.85). Catalysed by 3-isopropylmalate dehydrogenase: leuB (K0I62_01865).

Cysteine biosynthesis, methionine => cysteine (module M00609, partly present):
1) L-Methionine => S-Adenosyl-L-methionine. Orthophosphate + Diphosphate + S-Adenosyl-L-methionine <=> ATP + L-Methionine + H2O (R00177, EC 2.5.1.6). Catalysed by S-adenosylmethionine synthetase: metK (K0I62_15680).
2) S-Adenosyl-L-methionine => S-Adenosyl-L-homocysteine. Reaction R10404.
3) S-Adenosyl-L-homocysteine => S-Ribosyl-L-homocysteine. S-Adenosyl-L-homocysteine + H2O <=> S-Ribosyl-L-homocysteine + Adenine (R00194, EC 3.2.2.9). Catalysed by adenosylhomocysteine nucleosidase: mtnN (K0I62_14940).
4) S-Ribosyl-L-homocysteine => L-Homocysteine. S-Ribosyl-L-homocysteine <=> (S)-4,5-Dihydroxypentane-2,3-dione + L-Homocysteine (R01291, EC 4.4.1.21). Catalysed by S-ribosylhomocysteine lyase: luxS (K0I62_14150).
5) L-Homocysteine => L-Cystathionine. Reaction R10305.
6) L-Cystathionine => L-Cysteine. Reaction R01001.

Further reactions:
- N-(L-Arginino)succinate => L-Arginine + Fumarate. N-(L-Arginino)succinate <=> Fumarate + L-Arginine (R01086, EC 4.3.2.1). Catalysed by argininosuccinate lyase: argH (K0I62_01005).
- L-Threonine => 2-Oxobutanoate. L-Threonine <=> 2-Oxobutanoate + Ammonia (R00996, EC 4.3.1.19). Catalysed by threonine dehydratase: ilvA (K0I62_17715).
- O-Phospho-L-homoserine => L-Threonine. O-Phospho-L-homoserine + H2O <=> L-Threonine + Orthophosphate (R01466, EC 4.2.3.1). Catalysed by threonine synthase: thrC (K0I62_14640).
- D-Fructose 1,6-bisphosphate <=> D-Glyceraldehyde 3-phosphate. D-Fructose 1,6-bisphosphate <=> Glycerone phosphate + D-Glyceraldehyde 3-phosphate (R01068, EC 4.1.2.13). Catalysed by fructose-bisphosphate aldolase, class II: fba (K0I62_15660).
- Prephenate => L-Arogenate. Oxaloacetate + L-Arogenate <=> L-Aspartate + Prephenate (R01731, EC 2.6.1.57). Catalysed by aromatic-amino-acid transaminase: K0I62_09280.
- L-Arogenate => L-Phenylalanine. L-Arogenate <=> L-Phenylalanine + H2O + CO2 (R00691, EC 4.2.1.51). Catalysed by chorismate mutase / prephenate dehydratase: pheA.
- 3-Methyl-2-oxobutanoic acid => alpha-Isopropylmalate. alpha-Isopropylmalate + CoA <=> Acetyl-CoA + 3-Methyl-2-oxobutanoic acid + H2O (R01213, EC 2.3.3.13). Catalysed by 2-isopropylmalate synthase: leuA (K0I62_01860).
- alpha-Isopropylmalate => (2R,3S)-3-Isopropylmalate. (2R,3S)-3-Isopropylmalate <=> alpha-Isopropylmalate (R10170, EC 4.2.1.33). Catalysed by 3-isopropylmalate/(R)-2-methylmalate dehydratase large subunit: leuC; 3-isopropylmalate/(R)-2-methylmalate dehydratase small subunit: leuD.
- (2R,3S)-3-Isopropylmalate => 4-Methyl-2-oxopentanoate. (2R,3S)-3-Isopropylmalate + NAD+ <=> 4-Methyl-2-oxopentanoate + CO2 + NADH + H+ (R10052, EC 1.1.1.85). Catalysed by 3-isopropylmalate dehydrogenase: leuB.
- L-Aspartate <=> Oxaloacetate. L-Aspartate + 2-Oxoglutarate <=> Oxaloacetate + L-Glutamate (R00355, EC 2.6.1.1). Catalysed by aspartate aminotransferase: K0I62_09910.
- L-Aspartate => L-Asparagine. ATP + L-Aspartate + L-Glutamine + H2O <=> AMP + Diphosphate + L-Asparagine + L-Glutamate (R00578, EC 6.3.5.4). Catalysed by asparagine synthase (glutamine-hydrolysing): asnB (K0I62_12180).
- L-Glutamate => L-Glutamine. ATP + L-Glutamate + Ammonia <=> ADP + Orthophosphate + L-Glutamine (R00253, EC 6.3.1.2). Catalysed by glutamine synthetase: glnA (K0I62_01280), K0I62_15155.
- L-Glutamine => L-Glutamate. 2 L-Glutamate + NADP+ <=> L-Glutamine + 2-Oxoglutarate + NADPH + H+ (R00114, EC 1.4.1.13). Catalysed by glutamate synthase (NADPH) large chain: gltB (K0I62_14905).
- L-Threonine <=> Glycine. L-Threonine <=> Glycine + Acetaldehyde (R00751, EC 4.1.2.48). Catalysed by threonine aldolase: ltaE (K0I62_05040).
- Glycine <=> L-Serine. 5,10-Methylenetetrahydrofolate + Glycine + H2O <=> Tetrahydrofolate + L-Serine (R00945, EC 2.1.2.1). Catalysed by glycine hydroxymethyltransferase: K0I62_05145.
- L-Serine => Pyruvate. L-Serine <=> Pyruvate + Ammonia (R00220, EC 4.3.1.17, 4.3.1.19). Catalysed by L-serine dehydratase: K0I62_11715, K0I62_15750; threonine dehydratase: ilvA.
- 2-Oxoglutarate <=> L-Glutamate. L-Alanine + 2-Oxoglutarate <=> Pyruvate + L-Glutamate (R00258, EC 2.6.1.2). Catalysed by alanine-synthesizing transaminase: K0I62_10130.
- (S)-1-Pyrroline-5-carboxylate => L-Proline. L-Proline + NAD+ <=> (S)-1-Pyrroline-5-carboxylate + NADH + H+ (R01248, EC 1.5.1.2). Catalysed by pyrroline-5-carboxylate reductase: proC.
- O-Phospho-L-serine => L-Cysteine. O-Phospho-L-serine + Hydrogen sulfide <=> L-Cysteine + Orthophosphate (R07274, EC 2.5.1.47). Catalysed by cysteine synthase: cysK, K0I62_10630.
- L-Phenylalanine => L-Tyrosine. Tetrahydrobiopterin + L-Phenylalanine + Oxygen <=> Dihydrobiopterin + L-Tyrosine + H2O (R01795, EC 1.14.16.1). Catalysed by phenylalanine-4-hydroxylase: phhA (K0I62_12615).
- L-Histidinol => L-Histidine. L-Histidinol + 2 NAD+ + H2O <=> L-Histidine + 2 NADH + 2 H+ (R01158, EC 1.1.1.23). Catalysed by histidinol dehydrogenase: hisD.
- L-Leucine <=> 4-Methyl-2-oxopentanoate. L-Leucine + 2-Oxoglutarate <=> 4-Methyl-2-oxopentanoate + L-Glutamate (R01090, EC 2.6.1.42). Catalysed by branched-chain amino acid aminotransferase: K0I62_17725, K0I62_17775.

Modules complete in this genome:
- Valine/isoleucine biosynthesis, pyruvate => valine / 2-oxobutanoate => isoleucine (M00019)
- Serine biosynthesis, glycerate-3P => serine (M00020)
- Cysteine biosynthesis, serine => cysteine (M00021)
- Shikimate pathway, phosphoenolpyruvate + erythrose-4P => chorismate (M00022)
- Tryptophan biosynthesis, chorismate => tryptophan (M00023)
- Phenylalanine biosynthesis, chorismate => phenylpyruvate => phenylalanine (M00024)
- Tyrosine biosynthesis, chorismate => HPP => tyrosine (M00025)
- Histidine biosynthesis, PRPP => histidine (M00026)
- Citrate cycle, first carbon oxidation, oxaloacetate => 2-oxoglutarate (M00010)
- Glycolysis, core module involving three-carbon compounds (M00002)
- Pentose phosphate pathway, non-oxidative phase, fructose-6P => ribose-5P (M00007)
- Proline biosynthesis, glutamate => proline (M00015)
- Lysine biosynthesis, succinyl-DAP pathway, aspartate => lysine (M00016)
- Methionine biosynthesis, aspartate => homoserine => methionine (M00017)
- Threonine biosynthesis, aspartate => homoserine => threonine (M00018)
- Isoleucine biosynthesis, threonine => 2-oxobutanoate => isoleucine (M00570)
- Leucine biosynthesis, 2-oxoisovalerate => 2-oxoisocaproate (M00432)
